Purine catabolism in Blautia nov ERR2221269
Subsystem of AGORA2 Blautia nov ERR2221269, a genome-scale metabolic model of Blautia nov ERR2221269, version 2.01. It holds 11 reactions and 13 genes.

reaction | equation | compartment | EC | gene rule | PMID
5AIZCDC: 5aizc decarboxylase | 5-amino-1-(5-phospho-D-ribosyl)imidazole-4-carboxylate + proton → 5-amino-1-(5-phospho-D-ribosyl)imidazole + Carbon dioxide | cytosol | 4.1.1.21 | (unknown gene and ERR2221269.contigs.RAST.CDS.952) or ERR2221269.contigs.RAST.CDS.952 | -
ADA: Adenosine Deaminase | Adenosine + Water + proton → Inosine + Ammonium | cytosol | 3.5.4.4 | ERR2221269.contigs.RAST.CDS.2623 | -
PUNP5: Purine-Nucleoside Phosphorylase (Inosine) | Inosine + hydrogenphosphate ⇌ Hypoxanthine + alpha-D-Ribose 1-phosphate | cytosol | 2.4.2.1, 2.4.2.15 | ERR2221269.contigs.RAST.CDS.2620 | -
PUNP6: Purine-Nucleoside Phosphorylase (Deoxyinosine) | Deoxyinosine + hydrogenphosphate ⇌ 2-Deoxy-D-ribose 1-phosphate + Hypoxanthine | cytosol | 2.4.2.1, 2.4.2.4 | ERR2221269.contigs.RAST.CDS.2620 | -
PUNP2: Purine-Nucleoside Phosphorylase (Deoxyadenosine) | 2-deoxyadenosine + hydrogenphosphate ⇌ 2-Deoxy-D-ribose 1-phosphate + Adenine | cytosol | 2.4.2.1 | ERR2221269.contigs.RAST.CDS.2620 | -
PUNP4: Purine-Nucleoside Phosphorylase (Deoxyguanosine) | Deoxyguanosine + hydrogenphosphate ⇌ 2-Deoxy-D-ribose 1-phosphate + Guanine | cytosol | 2.4.2.1, 2.4.2.4 | ERR2221269.contigs.RAST.CDS.2620 | -
GUAD: Guanine Deaminase | Guanine + Water + proton → Ammonium + Xanthine | cytosol | 3.5.4.3 | ERR2221269.contigs.RAST.CDS.147 or ERR2221269.contigs.RAST.CDS.2335 | -
XPPT: xanthine phosphoribosyltransferase | 5-Phospho-alpha-D-ribose 1-diphosphate + Xanthine → Diphosphate + Xanthosine 5-phosphate | cytosol | 2.4.2.22, 2.4.2.8 | ERR2221269.contigs.RAST.CDS.1938 or ERR2221269.contigs.RAST.CDS.3185 | -
r0502: Xanthine:NAD+ Oxidoreductase | Water + Nicotinamide adenine dinucleotide + Xanthine → proton + Nicotinamide adenine dinucleotide - reduced + Urate | cytosol | 1.17.1.4 | ERR2221269.contigs.RAST.CDS.2232 and (ERR2221269.contigs.RAST.CDS.580 or ERR2221269.contigs.RAST.CDS.2231) and (ERR2221269.contigs.RAST.CDS.2230 or ERR2221269.contigs.RAST.CDS.2226) | -
PUNP3: Purine-Nucleoside Phosphorylase (Guanosine) | Guanosine + hydrogenphosphate ⇌ Guanine + alpha-D-Ribose 1-phosphate | cytosol | 2.4.2.1, 2.4.2.15 | ERR2221269.contigs.RAST.CDS.2620 | -
NTD11: 5-Nucleotidase (IMP) | Water + IMP → Inosine + hydrogenphosphate | cytosol | 3.1.3.5, 3.1.3.99 | ERR2221269.contigs.RAST.CDS.2251 | -